AGORA2 Acinetobacter baumannii ABNIH14: Pyruvate metabolism
Organism: Acinetobacter baumannii ABNIH14
18 reactions and 26 genes.

reaction | equation | compartment | EC | gene rule | PMID
AACGLYDH: aldehyde dehydrogenase (aminoacetaldehyde, nad[c]) | Aminoacetaldehyde + Water + Nicotinamide adenine dinucleotide ⇌ Glycine + 2 proton + Nicotinamide adenine dinucleotide - reduced | cytosol | 1.2.1.3 | ABNIH14_RS37095 or ABNIH14_RS21480 or ABNIH14_RS24530 or ABNIH14_RS20685 or ABNIH14_RS28255 or ABNIH14_RS26795 | -
ACKr: acetate kinase | Acetate + ATP ⇌ Acetyl phosphate + ADP | cytosol | 2.7.2.1 | ABNIH14_RS34950 | -
PTAr: phosphotransacetylase | Acetyl-CoA + hydrogenphosphate ⇌ Acetyl phosphate + Coenzyme A | cytosol | 2.3.1.8 | ABNIH14_RS34955 | -
AKGS: 2-Oxogluterate synthase | Carbon dioxide + Nicotinamide adenine dinucleotide - reduced + Succinyl-CoA → 2-Oxoglutarate + Coenzyme A + Nicotinamide adenine dinucleotide | cytosol | 1.2.4.2, 1.8.1.4, 2.3.1.61 | ABNIH14_RS26195 or ABNIH14_RS26185 or ABNIH14_RS26190 | -
ALCD19: alcohol dehydrogenase (glycerol) | D-Glyceraldehyde + proton + Nicotinamide adenine dinucleotide - reduced ⇌ Glycerol + Nicotinamide adenine dinucleotide | cytosol | 1.1.1.1 | ABNIH14_RS31230 or ABNIH14_RS28240 or ABNIH14_RS26270 or ABNIH14_RS30735 or ABNIH14_RS25240 or ABNIH14_RS38415 | -
L_LACD: L-Lactate dehydrogenase, irreversible | 2 Ferricytochrome c + L-lactate → 2 Ferrocytochrome C + 2 proton + Pyruvate | cytosol | - | ABNIH14_RS36560 | -
LDH_D: D-Lactate Dehydrogenase | D-lactate + Nicotinamide adenine dinucleotide ⇌ proton + Nicotinamide adenine dinucleotide - reduced + Pyruvate | cytosol | 1.1.1.28 | ABNIH14_RS36555 | -
PYRDC: pyruvate decarboxylase | proton + Pyruvate → Acetaldehyde + Carbon dioxide | cytosol | 4.1.1.1 | ABNIH14_RS20675 | -
ACALD: acetaldehyde dehydrogenase (acetylating) | Acetaldehyde + Coenzyme A + Nicotinamide adenine dinucleotide ⇌ Acetyl-CoA + proton + Nicotinamide adenine dinucleotide - reduced | cytosol | 1.2.1.10 | - | -
ACCOACL: Acetyl-CoA:carbon-dioxide ligase (ADP-forming) | Acetyl-CoA + Carboxybiotin-carboxyl-carrier protein → Holocarboxylase (biotin covalent bound to Lys residue of apoC) + Malonyl-CoA | cytosol | 6.4.1.2 | ABNIH14_RS35575 and ABNIH14_RS23175 | -
L_LACD2: L-Lactate dehydrogenase (ubiquinone) | L-lactate + Ubiquinone-8 → Pyruvate + Ubiquinol-8 | cytosol | 1.1.2.3 | ABNIH14_RS36560 | -
L_LACD3: L-Lactate dehydrogenase (menaquinone) | L-lactate + Menaquinone 8 → Menaquinol 8 + Pyruvate | cytosol | 1.1.2.3 | ABNIH14_RS36560 | -
ME2: Malic Enzyme (NADP) | L-malate + Nicotinamide adenine dinucleotide phosphate → Carbon dioxide + Nicotinamide adenine dinucleotide phosphate - reduced + Pyruvate | cytosol | 1.1.1.40 | ABNIH14_RS22425 | -
PPCr: phosphoenolpyruvate carboxylase, reversible | proton + Oxaloacetate + hydrogenphosphate ⇌ Carbon dioxide + Water + Phosphoenolpyruvate | cytosol | 4.1.1.31 | ABNIH14_RS30805 | -
D_LACD: D-Lactate dehydrogenase irreversible | 2 Ferricytochrome c + D-lactate → 2 Ferrocytochrome C + 2 proton + Pyruvate | cytosol | 1.1.2.4, 1.1.2.5 | ABNIH14_RS36555 | -
GLYOX: Hydroxyacylglutathione Hydrolase | Water + (R)-S-lactoylglutathionate(1-) → Reduced glutathione + proton + D-lactate | cytosol | 3.1.2.6 | ABNIH14_RS25855 | -
LGTHL: Lactoylglutathione Lyase | Reduced glutathione + methylglyoxal → (R)-S-lactoylglutathionate(1-) | cytosol | 4.4.1.5 | ABNIH14_RS20565 | -
LDH_D2: D-lactate dehydrogenase | D-lactate + Ubiquinone-8 → Pyruvate + Ubiquinol-8 | cytosol | 1.1.2.4 | ABNIH14_RS36555 | -

Genes: ABNIH14_RS37095, ABNIH14_RS21480, ABNIH14_RS24530, ABNIH14_RS20685, ABNIH14_RS28255, ABNIH14_RS26795, ABNIH14_RS35575, ABNIH14_RS23175, ABNIH14_RS34950, ABNIH14_RS26195, ABNIH14_RS26185, ABNIH14_RS26190, ABNIH14_RS31230, ABNIH14_RS28240, ABNIH14_RS26270, ABNIH14_RS30735, ABNIH14_RS25240, ABNIH14_RS38415, ABNIH14_RS36555, ABNIH14_RS25855, ABNIH14_RS20565, ABNIH14_RS36560, ABNIH14_RS22425, ABNIH14_RS30805, ABNIH14_RS34955, ABNIH14_RS20675